AGORA2 Escherichia coli KTE6: Fatty acid synthesis
Organism: Escherichia coli KTE6
133 reactions and 16 genes.

reaction | equation | compartment | EC | gene rule | PMID
EAR10M11x: 10-methyl-trans-undec-2-enoyl-ACPNAD+ oxidoreductase (A-specific) | 10-methyl-trans-undec-2-enoyl-ACP + H+ + NADH -> 10-methyl-undecanoyl-ACP + NAD+ | cytosol | 1.3.1.9 | WCG_RS06535 | -
3OAS10M11: 10-methyl-undecanoyl-ACPmalonyl-[acyl-carrier-protein] C-acyltransferase (decarboxylating) | 10-methyl-undecanoyl-ACP + H+ + Malonyl-[acyl-carrier protein] -> 12-methyl-3-oxo-tridecanoyl-ACP + acyl carrier protein + CO2 | cytosol | 2.3.1.41 | WCG_RS08120 and WCG_RS08140 | -
3OAR12M13: 12-methyl-3-oxo-tridecanoyl-ACPNADP+ oxidoreductase | 12-methyl-3-oxo-tridecanoyl-ACP + H+ + NADPH <-> 12-methyl-3-hydroxy-tridecanoyl-ACP + NADP+ | cytosol | 1.1.1.100 | WCG_RS11150 or WCG_RS08130 or WCG_RS14820 | -
FAS140ACPrev: Fatty-acyl-ACP synthase (n-C14:0ACP), reversed | acyl carrier protein + CO2 + H2O + Myristoyl-ACP (n-C14:0ACP) + 2 NADP+ -> Dodecanoyl-ACP (n-C12:0ACP) + 3 H+ + Malonyl-[acyl-carrier protein] + 2 NADPH | cytosol | - | - | -
3OAS140: 3-oxoacyl-[acyl-carrier-protein] synthase (n-C14:0) | Dodecanoyl-ACP (n-C12:0ACP) + H+ + Malonyl-[acyl-carrier protein] -> 3-Oxotetradecanoyl-[acyl-carrier protein] + acyl carrier protein + CO2 | cytosol | 2.3.1.41 | (WCG_RS08120 and WCG_RS08140) or WCG_RS01390 | -
3OAR140: 3-oxoacyl-[acyl-carrier-protein] reductase (n-C14:0) | 3-Oxotetradecanoyl-[acyl-carrier protein] + H+ + NADPH <-> (R)-3-Hydroxytetradecanoyl-[acyl-carrier protein] + NADP+ | cytosol | 1.1.1.100 | WCG_RS11150 or WCG_RS08130 or WCG_RS14820 | -
3HAD140: 3-hydroxyacyl-[acyl-carrier-protein] dehydratase (n-C14:0) | (R)-3-Hydroxytetradecanoyl-[acyl-carrier protein] -> H2O + trans-Tetradec-2-enoyl-[acyl-carrier protein] | cytosol | 4.2.1.59 | - | -
EAR140x: enoyl-[acyl-carrier-protein] reductase (NADH) (n-C14:0) | H+ + NADH + trans-Tetradec-2-enoyl-[acyl-carrier protein] -> Myristoyl-ACP (n-C14:0ACP) + NAD+ | cytosol | 1.3.1.9 | WCG_RS06535 | -
3OAS160: 3-oxoacyl-[acyl-carrier-protein] synthase (n-C16:0) | H+ + Malonyl-[acyl-carrier protein] + Myristoyl-ACP (n-C14:0ACP) -> 3-Oxohexadecanoyl-[acyl-carrier protein] + acyl carrier protein + CO2 | cytosol | 2.3.1.41 | (WCG_RS08120 and WCG_RS08140) or WCG_RS01390 | -
3OAR160: 3-oxoacyl-[acyl-carrier-protein] reductase (n-C16:0) | 3-Oxohexadecanoyl-[acyl-carrier protein] + H+ + NADPH <-> R-3-hydroxypalmitoyl-[acyl-carrier protein] + NADP+ | cytosol | 1.1.1.100 | WCG_RS11150 or WCG_RS14820 or WCG_RS08130 | -
3HAD160: 3-hydroxyacyl-[acyl-carrier-protein] dehydratase (n-C16:0) | R-3-hydroxypalmitoyl-[acyl-carrier protein] -> H2O + trans-Hexadec-2-enoyl-[acyl-carrier protein] | cytosol | 4.2.1.59 | - | -
EAR160x: enoyl-[acyl-carrier-protein] reductase (NADH) (n-C16:0) | H+ + NADH + trans-Hexadec-2-enoyl-[acyl-carrier protein] -> NAD+ + Palmitoyl-ACP (n-C16:0ACP) | cytosol | 1.3.1.9 | WCG_RS06535 | -
3OAS180: 3-oxoacyl-[acyl-carrier-protein] synthase (n-C18:0) | H+ + Malonyl-[acyl-carrier protein] + Palmitoyl-ACP (n-C16:0ACP) -> 3-Oxooctadecanoyl-[acyl-carrier protein] + acyl carrier protein + CO2 | cytosol | 2.3.1.41 | WCG_RS08120 and WCG_RS08140 | -
3OAR180: 3-oxoacyl-[acyl-carrier-protein] reductase (n-C18:0) | 3-Oxooctadecanoyl-[acyl-carrier protein] + H+ + NADPH <-> (R)-3-Hydroxyoctadecanoyl-[acyl-carrier protein] + NADP+ | cytosol | 1.1.1.100 | WCG_RS08130 or WCG_RS14820 or WCG_RS11150 | -
3HAD180: 3-hydroxyacyl-[acyl-carrier-protein] dehydratase (n-C18:0) | (R)-3-Hydroxyoctadecanoyl-[acyl-carrier protein] -> H2O + trans-octadec-2-enoyl-[acyl-carrier protein] | cytosol | 4.2.1.59 | - | -
EAR180x: enoyl-[acyl-carrier-protein] reductase (NADH) (n-C18:0) | H+ + NADH + trans-octadec-2-enoyl-[acyl-carrier protein] -> NAD+ + Octadecanoyl-ACP (n-C18:0ACP) | cytosol | 1.3.1.9 | WCG_RS06535 | -
3OAS100: 3-oxoacyl-[acyl-carrier-protein] synthase (n-C10:0) | H+ + Malonyl-[acyl-carrier protein] + Octanoyl-ACP (n-C8:0ACP) -> 3-Oxodecanoyl-[acyl-carrier protein] + acyl carrier protein + CO2 | cytosol | 2.3.1.41 | (WCG_RS08140 and WCG_RS08120) or WCG_RS01390 | -
3OAR100: 3-oxoacyl-[acyl-carrier-protein] reductase (n-C10:0) | 3-Oxodecanoyl-[acyl-carrier protein] + H+ + NADPH <-> (R)-3-Hydroxydecanoyl-[acyl-carrier protein] + NADP+ | cytosol | 1.1.1.100 | WCG_RS08130 or WCG_RS14820 or WCG_RS11150 | -
3HAD100: 3-hydroxyacyl-[acyl-carrier-protein] dehydratase (n-C10:0) | (R)-3-Hydroxydecanoyl-[acyl-carrier protein] -> H2O + trans-Dec-2-enoyl-[acyl-carrier protein] | cytosol | 4.2.1.59 | - | -
EAR100x: enoyl-[acyl-carrier-protein] reductase (NADH) (n-C10:0) | H+ + NADH + trans-Dec-2-enoyl-[acyl-carrier protein] -> Decanoyl-ACP (n-C10:0ACP) + NAD+ | cytosol | 1.3.1.9 | WCG_RS06535 | -
3OAS120: 3-oxoacyl-[acyl-carrier-protein] synthase (n-C12:0) | Decanoyl-ACP (n-C10:0ACP) + H+ + Malonyl-[acyl-carrier protein] -> 3-Oxododecanoyl-[acyl-carrier protein] + acyl carrier protein + CO2 | cytosol | 2.3.1.41 | (WCG_RS08120 and WCG_RS08140) or WCG_RS01390 | -
3OAR120: 3-oxoacyl-[acyl-carrier-protein] reductase (n-C12:0) | 3-Oxododecanoyl-[acyl-carrier protein] + H+ + NADPH <-> (R)-3-Hydroxydodecanoyl-[acyl-carrier protein] + NADP+ | cytosol | 1.1.1.100 | WCG_RS08130 or WCG_RS14820 or WCG_RS11150 | -
3HAD120: 3-hydroxyacyl-[acyl-carrier-protein] dehydratase (n-C12:0) | (R)-3-Hydroxydodecanoyl-[acyl-carrier protein] -> H2O + trans-Dodec-2-enoyl-[acyl-carrier protein] | cytosol | 4.2.1.59 | - | -
EAR120x: enoyl-[acyl-carrier-protein] reductase (NADH) (n-C12:0) | H+ + NADH + trans-Dodec-2-enoyl-[acyl-carrier protein] -> Dodecanoyl-ACP (n-C12:0ACP) + NAD+ | cytosol | 1.3.1.9 | WCG_RS06535 | -
3OAS10M12: 10-methyl-dodecanoyl-ACPmalonyl-[acyl-carrier-protein] C-acyltransferase (decarboxylating) | 10-methyl-dodecanoyl-ACP + H+ + Malonyl-[acyl-carrier protein] -> 12-methyl-3-oxo-tetra-decanoyl-ACP + acyl carrier protein + CO2 | cytosol | 2.3.1.41 | WCG_RS08140 and WCG_RS08120 | -
3OAR12M14: 12-methyl-3-oxo-tetra-decanoyl-ACPNADP+ oxidoreductase | 12-methyl-3-oxo-tetra-decanoyl-ACP + H+ + NADPH <-> 12-methyl-3-hydroxy-tetra-decanoyl-ACP + NADP+ | cytosol | 1.1.1.100 | WCG_RS14820 or WCG_RS08130 or WCG_RS11150 | -
3HAD12M14: 12-methyl-3-hydroxy-tetra-decanoyl-ACP hydro-lyase | 12-methyl-3-hydroxy-tetra-decanoyl-ACP -> 12-methyl-trans-tetra-dec-2-enoyl-ACP + H2O | cytosol | 4.2.1.59 | - | -
EAR12M14x: 12-methyl-trans-tetra-dec-2-enoyl-ACPNAD+ oxidoreductase (A-specific) | 12-methyl-trans-tetra-dec-2-enoyl-ACP + H+ + NADH -> 12-methyl-tetra-decanoyl-ACP + NAD+ | cytosol | 1.3.1.9 | WCG_RS06535 | -
3OAS12M14: 12-methyl-tetra-decanoyl-ACPmalonyl-[acyl-carrier-protein] C-acyltransferase (decarboxylating) | 12-methyl-tetra-decanoyl-ACP + H+ + Malonyl-[acyl-carrier protein] -> 14-methyl-3-oxo-hexa-decanoyl-ACP + acyl carrier protein + CO2 | cytosol | 2.3.1.41 | WCG_RS08140 and WCG_RS08120 | -
3OAR14M16: 14-methyl-3-oxo-hexa-decanoyl-ACPNADP+ oxidoreductase | 14-methyl-3-oxo-hexa-decanoyl-ACP + H+ + NADPH <-> 14-methyl-3-hydroxy-hexa-decanoyl-ACP + NADP+ | cytosol | 1.1.1.100 | WCG_RS11150 or WCG_RS14820 or WCG_RS08130 | -
3HAD14M16: 14-methyl-3-hydroxy-hexa-decanoyl-ACP hydro-lyase | 14-methyl-3-hydroxy-hexa-decanoyl-ACP -> 14-methyl-trans-hexa-dec-2-enoyl-ACP + H2O | cytosol | 4.2.1.59 | - | -
EAR14M16x: 14-methyl-trans-hexa-dec-2-enoyl-ACPNAD+ oxidoreductase (A-specific) | 14-methyl-trans-hexa-dec-2-enoyl-ACP + H+ + NADH -> 14-methyl-hexa-decanoyl-ACP + NAD+ | cytosol | 1.3.1.9 | WCG_RS06535 | -
3OAS11M12: 11-methyl-dodecanoyl-ACPmalonyl-[acyl-carrier-protein] C-acyltransferase (decarboxylating) | 11-methyl-dodecanoyl-ACP + H+ + Malonyl-[acyl-carrier protein] -> 13-methyl-3-oxo-tetra-decanoyl-ACP + acyl carrier protein + CO2 | cytosol | 2.3.1.41 | WCG_RS08140 and WCG_RS08120 | -
3OAR13M14: 13-methyl-3-oxo-tetra-decanoyl-ACPNADP+ oxidoreductase | 13-methyl-3-oxo-tetra-decanoyl-ACP + H+ + NADPH <-> 13-methyl-3-hydroxy-tetra-decanoyl-ACP + NADP+ | cytosol | 1.1.1.100 | WCG_RS08130 or WCG_RS14820 or WCG_RS11150 | -
3HAD13M14: 13-methyl-3-hydroxy-tetra-decanoyl-ACP hydro-lyase | 13-methyl-3-hydroxy-tetra-decanoyl-ACP -> 13-methyl-trans-tetra-dec-2-enoyl-ACP + H2O | cytosol | 4.2.1.59 | - | -
EAR13M14x: 13-methyl-trans-tetra-dec-2-enoyl-ACPNAD+ oxidoreductase (A-specific) | 13-methyl-trans-tetra-dec-2-enoyl-ACP + H+ + NADH -> 13-methyl-tetra-decanoyl-ACP + NAD+ | cytosol | 1.3.1.9 | WCG_RS06535 | -
3OAS13M14: 13-methyl-tetra-decanoyl-ACPmalonyl-[acyl-carrier-protein] C-acyltransferase (decarboxylating) | 13-methyl-tetra-decanoyl-ACP + H+ + Malonyl-[acyl-carrier protein] -> 15-methyl-3-oxo-hexa-decanoyl-ACP + acyl carrier protein + CO2 | cytosol | 2.3.1.41 | WCG_RS08120 and WCG_RS08140 | -
3OAR15M16: 15-methyl-3-oxo-hexa-decanoyl-ACPNADP+ oxidoreductase | 15-methyl-3-oxo-hexa-decanoyl-ACP + H+ + NADPH <-> 15-methyl-3-hydroxy-hexa-decanoyl-ACP + NADP+ | cytosol | 1.1.1.100 | WCG_RS11150 or WCG_RS14820 or WCG_RS08130 | -
3HAD15M16: 15-methyl-3-hydroxy-hexa-decanoyl-ACP hydro-lyase | 15-methyl-3-hydroxy-hexa-decanoyl-ACP -> 15-methyl-trans-hexa-dec-2-enoyl-ACP + H2O | cytosol | 4.2.1.59 | - | -
EAR15M16x: 15-methyl-trans-hexa-dec-2-enoyl-ACPNAD+ oxidoreductase (A-specific) | 15-methyl-trans-hexa-dec-2-enoyl-ACP + H+ + NADH -> 15-methyl-hexa-decanoyl-ACP + NAD+ | cytosol | 1.3.1.9 | WCG_RS06535 | -
3OAS12M13: 12-methyl-tridecanoyl-ACPmalonyl-[acyl-carrier-protein] C-acyltransferase (decarboxylating) | 12-methyl-tridecanoyl-ACP + H+ + Malonyl-[acyl-carrier protein] -> 14-methyl-3-oxo-pentadecanoyl-ACP + acyl carrier protein + CO2 | cytosol | 2.3.1.41 | WCG_RS08120 and WCG_RS08140 | -
3OAR14M15: 14-methyl-3-oxo-pentadecanoyl-ACPNADP+ oxidoreductase | 14-methyl-3-oxo-pentadecanoyl-ACP + H+ + NADPH <-> 14-methyl-3-hydroxy-pentadecanoyl-ACP + NADP+ | cytosol | 1.1.1.100 | WCG_RS11150 or WCG_RS14820 or WCG_RS08130 | -
3OAS2M3: 2-methylpropionyl-ACPmalonyl-[acyl-carrier-protein] C-acyltransferase (decarboxylating) | 2-methylpropionyl-ACP,isobutyryl-ACP + H+ + Malonyl-[acyl-carrier protein] -> 4-methyl-3-oxo-pentanoyl-ACP + acyl carrier protein + CO2 | cytosol | 2.3.1.41 | WCG_RS08140 and WCG_RS08120 | -
3OAR4M5: 4-methyl-3-oxo-pentanoyl-ACPNADP+ oxidoreductase | 4-methyl-3-oxo-pentanoyl-ACP + H+ + NADPH <-> 4-methyl-3-hydroxy-pentanoyl-ACP + NADP+ | cytosol | 1.1.1.100 | WCG_RS11150 or WCG_RS08130 or WCG_RS14820 | -
3OAS3M4: 3-methylbutanoyl-ACPmalonyl-[acyl-carrier-protein] C-acyltransferase (decarboxylating) | 3-methylbutanoyl-ACP,isovaleryl-ACP + H+ + Malonyl-[acyl-carrier protein] -> 5-methyl-3-oxo-hexanoyl-ACP + acyl carrier protein + CO2 | cytosol | 2.3.1.41 | WCG_RS08120 and WCG_RS08140 | -
3OAR5M6: 5-methyl-3-oxo-hexanoyl-ACPNADP+ oxidoreductase | 5-methyl-3-oxo-hexanoyl-ACP + H+ + NADPH <-> 5-methyl-3-hydroxy-hexanoyl-ACP + NADP+ | cytosol | 1.1.1.100 | WCG_RS08130 or WCG_RS14820 or WCG_RS11150 | -
3HAD5M6: 5-methyl-3-hydroxy-hexanoyl-ACP hydro-lyase | 5-methyl-3-hydroxy-hexanoyl-ACP -> 5-methyl-trans-hex-2-enoyl-ACP + H2O | cytosol | 4.2.1.59 | - | -
EAR5M6x: 5-methyl-trans-hex-2-enoyl-ACPNAD+ oxidoreductase (A-specific) | 5-methyl-trans-hex-2-enoyl-ACP + H+ + NADH -> 5-methyl-hexanoyl-ACP + NAD+ | cytosol | 1.3.1.9 | WCG_RS06535 | -
3OAS5M6: 5-methyl-hexanoyl-ACPmalonyl-[acyl-carrier-protein] C-acyltransferase (decarboxylating) | 5-methyl-hexanoyl-ACP + H+ + Malonyl-[acyl-carrier protein] -> 7-methyl-3-oxo-octanoyl-ACP + acyl carrier protein + CO2 | cytosol | 2.3.1.41 | WCG_RS08140 and WCG_RS08120 | -
3OAR7M8: 7-methyl-3-oxo-octanoyl-ACPNADP+ oxidoreductase | 7-methyl-3-oxo-octanoyl-ACP + H+ + NADPH <-> 7-methyl-3-hydroxy-octanoyl-ACP + NADP+ | cytosol | 1.1.1.100 | WCG_RS11150 or WCG_RS08130 or WCG_RS14820 | -
3HAD7M8: 7-methyl-3-hydroxy-octanoyl-ACP hydro-lyase | 7-methyl-3-hydroxy-octanoyl-ACP -> 7-methyl-trans-oct-2-enoyl-ACP + H2O | cytosol | 4.2.1.59 | - | -
EAR7M8x: 7-methyl-trans-oct-2-enoyl-ACPNAD+ oxidoreductase (A-specific) | 7-methyl-trans-oct-2-enoyl-ACP + H+ + NADH -> 7-methyl-octanoyl-ACP + NAD+ | cytosol | 1.3.1.9 | WCG_RS06535 | -
3OAS7M8: 7-methyl-octanoyl-ACPmalonyl-[acyl-carrier-protein] C-acyltransferase (decarboxylating) | 7-methyl-octanoyl-ACP + H+ + Malonyl-[acyl-carrier protein] -> 9-methyl-3-oxo-decanoyl-ACP + acyl carrier protein + CO2 | cytosol | 2.3.1.41 | WCG_RS08120 and WCG_RS08140 | -
3OAR9M10: 9-methyl-3-oxo-decanoyl-ACPNADP+ oxidoreductase | 9-methyl-3-oxo-decanoyl-ACP + H+ + NADPH <-> 9-methyl-3-hydroxy-decanoyl-ACP + NADP+ | cytosol | 1.1.1.100 | WCG_RS14820 or WCG_RS08130 or WCG_RS11150 | -
3HAD9M10: 9-methyl-3-hydroxy-decanoyl-ACP hydro-lyase | 9-methyl-3-hydroxy-decanoyl-ACP -> 9-methyl-trans-dec-2-enoyl-ACP + H2O | cytosol | 4.2.1.59 | - | -
EAR9M10x: 9-methyl-trans-dec-2-enoyl-ACPNAD+ oxidoreductase (A-specific) | 9-methyl-trans-dec-2-enoyl-ACP + H+ + NADH -> 9-methyl-decanoyl-ACP + NAD+ | cytosol | 1.3.1.9 | WCG_RS06535 | -
3OAS9M10: 9-methyl-decanoyl-ACPmalonyl-[acyl-carrier-protein] C-acyltransferase (decarboxylating) | 9-methyl-decanoyl-ACP + H+ + Malonyl-[acyl-carrier protein] -> 11-methyl-3-oxo-dodecanoyl-ACP + acyl carrier protein + CO2 | cytosol | 2.3.1.41 | WCG_RS08140 and WCG_RS08120 | -
3OAR11M12: 11-methyl-3-oxo-dodecanoyl-ACPNADP+ oxidoreductase | 11-methyl-3-oxo-dodecanoyl-ACP + H+ + NADPH <-> 11-methyl-3-hydroxy-dodecanoyl-ACP + NADP+ | cytosol | 1.1.1.100 | WCG_RS14820 or WCG_RS08130 or WCG_RS11150 | -
3HAD11M12: 11-methyl-3-hydroxy-dodecanoyl-ACP hydro-lyase | 11-methyl-3-hydroxy-dodecanoyl-ACP -> 11-methyl-trans-dodec-2-enoyl-ACP + H2O | cytosol | 4.2.1.59 | - | -
EAR11M12x: 11-methyl-trans-dodec-2-enoyl-ACPNAD+ oxidoreductase (A-specific) | 11-methyl-trans-dodec-2-enoyl-ACP + H+ + NADH -> 11-methyl-dodecanoyl-ACP + NAD+ | cytosol | 1.3.1.9 | WCG_RS06535 | -
3OAS4M3O6: 4-methyl-3-oxo-hexanoyl-ACPmalonyl-[acyl-carrier-protein] C-acyltransferase (decarboxylating) | 2-methylbutanoyl-ACP,2-methylbutyryl-ACP + H+ + Malonyl-[acyl-carrier protein] -> 4-methyl-3-oxo-hexanoyl-ACP + acyl carrier protein + CO2 | cytosol | 2.3.1.41 | WCG_RS08120 and WCG_RS08140 | -
3OAR4M6: 4-methyl-3-oxo-hexanoyl-ACPNADP+ oxidoreductase | 4-methyl-3-oxo-hexanoyl-ACP + H+ + NADPH <-> 4-methyl-3-hydroxy-hexanoyl-ACP + NADP+ | cytosol | 1.1.1.100 | WCG_RS11150 or WCG_RS14820 or WCG_RS08130 | -
3HAD4M6: 4-methyl-3-hydroxy-hexanoyl-ACP hydro-lyase | 4-methyl-3-hydroxy-hexanoyl-ACP -> 4-methyl-trans-hex-2-enoyl-ACP + H2O | cytosol | 4.2.1.59 | - | -
EAR4M6x: 4-methyl-trans-hex-2-enoyl-ACPNAD+ oxidoreductase (A-specific) | 4-methyl-trans-hex-2-enoyl-ACP + H+ + NADH -> 4-methyl-hexanoyl-ACP + NAD+ | cytosol | 1.3.1.9 | WCG_RS06535 | -
3OAS4M6: 4-methyl-hexanoyl-ACPmalonyl-[acyl-carrier-protein] C-acyltransferase (decarboxylating) | 4-methyl-hexanoyl-ACP + H+ + Malonyl-[acyl-carrier protein] -> 6-methyl-3-oxo-octanoyl-ACP + acyl carrier protein + CO2 | cytosol | 2.3.1.41 | WCG_RS08140 and WCG_RS08120 | -
3OAR6M8: 6-methyl-3-oxo-octanoyl-ACPNADP+ oxidoreductase | 6-methyl-3-oxo-octanoyl-ACP + H+ + NADPH <-> 6-methyl-3-hydroxy-octanoyl-ACP + NADP+ | cytosol | 1.1.1.100 | WCG_RS11150 or WCG_RS08130 or WCG_RS14820 | -
3HAD6M8: 6-methyl-3-hydroxy-octanoyl-ACP hydro-lyase | 6-methyl-3-hydroxy-octanoyl-ACP -> 6-methyl-trans-oct-2-enoyl-ACP + H2O | cytosol | 4.2.1.59 | - | -
EAR6M8x: 6-methyl-trans-oct-2-enoyl-ACPNAD+ oxidoreductase (A-specific) | 6-methyl-trans-oct-2-enoyl-ACP + H+ + NADH -> 6-methyl-octanoyl-ACP + NAD+ | cytosol | 1.3.1.9 | WCG_RS06535 | -
3OAS6M8: 6-methyl-octanoyl-ACPmalonyl-[acyl-carrier-protein] C-acyltransferase (decarboxylating) | 6-methyl-octanoyl-ACP + H+ + Malonyl-[acyl-carrier protein] -> 8-methyl-3-oxo-decanoyl-ACP + acyl carrier protein + CO2 | cytosol | 2.3.1.41 | WCG_RS08120 and WCG_RS08140 | -
3OAR8M10: 8-methyl-3-oxo-decanoyl-ACPNADP+ oxidoreductase | 8-methyl-3-oxo-decanoyl-ACP + H+ + NADPH <-> 8-methyl-3-hydroxy-decanoyl-ACP + NADP+ | cytosol | 1.1.1.100 | WCG_RS08130 or WCG_RS14820 or WCG_RS11150 | -
3HAD8M10: 8-methyl-3-hydroxy-decanoyl-ACP hydro-lyase | 8-methyl-3-hydroxy-decanoyl-ACP -> 8-methyl-trans-dec-2-enoyl-ACP + H2O | cytosol | 4.2.1.59 | - | -
EAR8M10x: 8-methyl-trans-dec-2-enoyl-ACPNAD+ oxidoreductase (A-specific) | 8-methyl-trans-dec-2-enoyl-ACP + H+ + NADH -> 8-methyl-decanoyl-ACP + NAD+ | cytosol | 1.3.1.9 | WCG_RS06535 | -
3OAS8M10: 8-methyl-decanoyl-ACPmalonyl-[acyl-carrier-protein] C-acyltransferase (decarboxylating) | 8-methyl-decanoyl-ACP + H+ + Malonyl-[acyl-carrier protein] -> 10-methyl-3-oxo-dodecanoyl-ACP + acyl carrier protein + CO2 | cytosol | 2.3.1.41 | WCG_RS08140 and WCG_RS08120 | -
3OAR10M12: 10-methyl-3-oxo-dodecanoyl-ACPNADP+ oxidoreductase | 10-methyl-3-oxo-dodecanoyl-ACP + H+ + NADPH <-> 10-methyl-3-hydroxy-dodecanoyl-ACP + NADP+ | cytosol | 1.1.1.100 | WCG_RS11150 or WCG_RS14820 or WCG_RS08130 | -
3HAD10M12: 10-methyl-3-hydroxy-dodecanoyl-ACP hydro-lyase | 10-methyl-3-hydroxy-dodecanoyl-ACP -> 10-methyl-trans-dodec-2-enoyl-ACP + H2O | cytosol | 4.2.1.59 | - | -
EAR10M12x: 10-methyl-trans-dodec-2-enoyl-ACPNAD+ oxidoreductase (A-specific) | 10-methyl-trans-dodec-2-enoyl-ACP + H+ + NADH -> 10-methyl-dodecanoyl-ACP + NAD+ | cytosol | 1.3.1.9 | WCG_RS06535 | -
3OAS4M5: 4-methyl-pentanoyl-ACPmalonyl-[acyl-carrier-protein] C-acyltransferase (decarboxylating) | 4-methyl-pentanoyl-ACP + H+ + Malonyl-[acyl-carrier protein] -> 6-methyl-3-oxo-heptanoyl-ACP + acyl carrier protein + CO2 | cytosol | 2.3.1.41 | WCG_RS08120 and WCG_RS08140 | -
3OAR6M7: 6-methyl-3-oxo-heptanoyl-ACPNADP+ oxidoreductase | 6-methyl-3-oxo-heptanoyl-ACP + H+ + NADPH <-> 6-methyl-3-hydroxy-heptanoyl-ACP + NADP+ | cytosol | 1.1.1.100 | WCG_RS14820 or WCG_RS08130 or WCG_RS11150 | -
3OAS60: 3-oxoacyl-[acyl-carrier-protein] synthase (n-C6:0) | Butyryl-ACP (n-C4:0ACP) + H+ + Malonyl-[acyl-carrier protein] -> 3-Oxohexanoyl-[acyl-carrier protein] + acyl carrier protein + CO2 | cytosol | 2.3.1.41 | (WCG_RS08140 and WCG_RS08120) or WCG_RS01390 | -
3OAR60: 3-oxoacyl-[acyl-carrier-protein] reductase (n-C6:0) | 3-Oxohexanoyl-[acyl-carrier protein] + H+ + NADPH <-> (R)-3-Hydroxyhexanoyl-[acyl-carrier protein] + NADP+ | cytosol | 1.1.1.100 | WCG_RS11150 or WCG_RS14820 or WCG_RS08130 | -
3HAD60: 3-hydroxyacyl-[acyl-carrier-protein] dehydratase (n-C6:0) | (R)-3-Hydroxyhexanoyl-[acyl-carrier protein] -> H2O + trans-Hex-2-enoyl-[acyl-carrier protein] | cytosol | 4.2.1.59 | - | -
EAR60x: enoyl-[acyl-carrier-protein] reductase (NADH) (n-C6:0) | H+ + NADH + trans-Hex-2-enoyl-[acyl-carrier protein] -> Hexanoyl-ACP (n-C6:0ACP) + NAD+ | cytosol | 1.3.1.9 | WCG_RS06535 | -
3OAS80: 3-oxoacyl-[acyl-carrier-protein] synthase (n-C8:0) | H+ + Hexanoyl-ACP (n-C6:0ACP) + Malonyl-[acyl-carrier protein] -> 3-Oxooctanoyl-[acyl-carrier protein] + acyl carrier protein + CO2 | cytosol | 2.3.1.41 | (WCG_RS08140 and WCG_RS08120) or WCG_RS01390 | -
3OAR80: 3-oxoacyl-[acyl-carrier-protein] reductase (n-C8:0) | 3-Oxooctanoyl-[acyl-carrier protein] + H+ + NADPH <-> (R)-3-Hydroxyoctanoyl-[acyl-carrier protein] + NADP+ | cytosol | 1.1.1.100 | WCG_RS08130 or WCG_RS14820 or WCG_RS11150 | -
3HAD80: 3-hydroxyacyl-[acyl-carrier-protein] dehydratase (n-C8:0) | (R)-3-Hydroxyoctanoyl-[acyl-carrier protein] -> H2O + trans-Oct-2-enoyl-[acyl-carrier protein] | cytosol | 4.2.1.59 | - | -
EAR80x: enoyl-[acyl-carrier-protein] reductase (NADH) (n-C8:0) | H+ + NADH + trans-Oct-2-enoyl-[acyl-carrier protein] -> NAD+ + Octanoyl-ACP (n-C8:0ACP) | cytosol | 1.3.1.9 | WCG_RS06535 | -
3OAS6M7: 6-methyl-heptanoyl-ACPmalonyl-[acyl-carrier-protein] C-acyltransferase (decarboxylating) | 6-methyl-heptanoyl-ACP + H+ + Malonyl-[acyl-carrier protein] -> 8-methyl-3-oxo-nonanoyl-ACP + acyl carrier protein + CO2 | cytosol | 2.3.1.41 | WCG_RS08140 and WCG_RS08120 | -
3OAR8M9: 8-methyl-3-oxo-nonanoyl-ACPNADP+ oxidoreductase | 8-methyl-3-oxo-nonanoyl-ACP + H+ + NADPH <-> 8-methyl-3-hydroxy-nonanoyl-ACP + NADP+ | cytosol | 1.1.1.100 | WCG_RS08130 or WCG_RS14820 or WCG_RS11150 | -
3OAS8M9: 8-methyl-nonanoyl-ACPmalonyl-[acyl-carrier-protein] C-acyltransferase (decarboxylating) | 8-methyl-nonanoyl-ACP + H+ + Malonyl-[acyl-carrier protein] -> 10-methyl-3-oxo-undecanoyl-ACP + acyl carrier protein + CO2 | cytosol | 2.3.1.41 | WCG_RS08120 and WCG_RS08140 | -
3OAR10M11: 10-methyl-3-oxo-undecanoyl-ACPNADP+ oxidoreductase | 10-methyl-3-oxo-undecanoyl-ACP + H+ + NADPH <-> 10-methyl-3-hydroxy-undecanoyl-ACP + NADP+ | cytosol | 1.1.1.100 | WCG_RS08130 or WCG_RS14820 or WCG_RS11150 | -
KAS14: beta-ketoacyl-ACP synthase | Acetyl-ACP + H+ + Malonyl-[acyl-carrier protein] -> acyl carrier protein + Acetoacetyl-ACP + CO2 | cytosol | 2.3.1.41 | (WCG_RS08120 and WCG_RS08140) or WCG_RS01390 | -
3OAR40: 3-oxoacyl-[acyl-carrier-protein] reductase (n-C4:0) | Acetoacetyl-ACP + H+ + NADPH <-> (3R)-3-Hydroxyacyl-[acyl-carrier protein] + NADP+ | cytosol | 1.1.1.100 | WCG_RS11150 or WCG_RS08130 or WCG_RS14820 | -
3HAD40: 3-hydroxyacyl-[acyl-carrier-protein] dehydratase (n-C4:0) | (3R)-3-Hydroxyacyl-[acyl-carrier protein] -> But-2-enoyl-[acyl-carrier protein] + H2O | cytosol | 4.2.1.59 | - | -
EAR40x: enoyl-[acyl-carrier-protein] reductase (NADH) (n-C4:0) | But-2-enoyl-[acyl-carrier protein] + H+ + NADH -> Butyryl-ACP (n-C4:0ACP) + NAD+ | cytosol | 1.3.1.9 | WCG_RS06535 | -
EAR12M13x: 12-methyl-trans-tridec-2-enoyl-ACPNAD+ oxidoreductase (A-specific) | 12-methyl-trans-tridec-2-enoyl-ACP + H+ + NADH -> 12-methyl-tridecanoyl-ACP + NAD+ | cytosol | 1.3.1.9 | WCG_RS06535 | -
EAR14M15x: 14-methyl-trans-pentadec-2-enoyl-ACPNAD+ oxidoreductase (A-specific) | 14-methyl-trans-pentadec-2-enoyl-ACP + H+ + NADH -> 14-methyl-pentadecanoyl-ACP + NAD+ | cytosol | 1.3.1.9 | WCG_RS06535 | -
EAR4M5x: 4-methyl-trans-pent-2-enoyl-ACPNAD+ oxidoreductase (A-specific) | 4-methyl-trans-pent-2-enoyl-ACP + H+ + NADH -> 4-methyl-pentanoyl-ACP + NAD+ | cytosol | 1.3.1.9 | WCG_RS06535 | -
EAR6M7x: 6-methyl-trans-hept-2-enoyl-ACPNAD+ oxidoreductase (A-specific) | 6-methyl-trans-hept-2-enoyl-ACP + H+ + NADH -> 6-methyl-heptanoyl-ACP + NAD+ | cytosol | 1.3.1.9 | WCG_RS06535 | -
EAR8M9x: 8-methyl-trans-non-2-enoyl-ACPNAD+ oxidoreductase (A-specific) | 8-methyl-trans-non-2-enoyl-ACP + H+ + NADH -> 8-methyl-nonanoyl-ACP + NAD+ | cytosol | 1.3.1.9 | WCG_RS06535 | -
ECOAH12: 3-hydroxyacyl-CoA dehydratase (3-hydroxyisobutyryl-CoA) | 2-Methylprop-2-enoyl-CoA + H2O -> (S)-3-Hydroxyisobutyryl-CoA | cytosol | 4.2.1.17 | WP_001059067.1 or WCG_RS16805 or WCG_RS01305 | -
ECOAH1R: 3-hydroxyacyl-CoA ((R)-3-hydroxybutanoyl-CoA) | (R)-3-hydroxybutanoyl-CoA(4-) <-> crotonoyl-CoA(4-) + H2O | cytosol | 4.2.1.55 | WCG_RS14830 or WCG_RS15750 | -
ECOAH1: 3-hydroxyacyl-CoA dehydratase (3-hydroxybutanoyl-CoA) | (S)-3-hydroxybutanoyl-CoA(4-) <-> crotonoyl-CoA(4-) + H2O | cytosol | 4.2.1.17 | WCG_RS16805 or WCG_RS01305 or WP_001059067.1 | -
ECOAH9: 2-Methylprop-2-enoyl-CoA (2-Methylbut-2-enoyl-CoA) | 2-methylcrotonoyl-CoA(4-) + H2O <-> (2S,3S)-3-hydroxy-2-methylbutanoyl-CoA(4-) | cytosol | 4.2.1.17 | WP_001059067.1 or WCG_RS16805 or WCG_RS01305 | -
HACD9: 3-hydroxyacyl-CoA dehydrogenase (2-Methylacetoacetyl-CoA) | (2S,3S)-3-hydroxy-2-methylbutanoyl-CoA(4-) + NAD+ <-> 2-methylacetoacetyl-CoA(4-) + H+ + NADH | cytosol | 1.1.1.35 | ((WCG_RS01305 or WCG_RS16805) and unknown gene) or (WCG_RS01305 or WCG_RS16805) | -
FACOAL140i: Fatty-Acid- Coenzyme A Ligase (Tetradecanoate) | ATP + CoA + tetradecanoate (n-C14:0) -> AMP + Diphosphate + Tetradecanoyl-CoA (n-C14:0CoA) | cytosol | 6.2.1.3 | WCG_RS04660 or WP_001295492.1 | -
FACOAL160i: C160 Fatty Acid Activation | ATP + CoA + Hexadecanoate (n-C16:0) -> AMP + Palmitoyl-CoA (n-C16:0CoA) + Diphosphate | cytosol | 6.2.1.3 | WP_001295492.1 or WCG_RS04660 | -
FACOAL161: Fatty-Acid- Coenzyme A Ligase (Hexadecenoate) | ATP + CoA + Hexadecenoate (n-C16:1) <-> AMP + Hexadecenoyl-CoA (n-C16:1CoA) + Diphosphate | cytosol | - | WP_001295492.1 or WCG_RS04660 | -
FACOAL180i: C180 Fatty Acid Activation | ATP + CoA + octadecanoate (n-C18:0) -> AMP + Diphosphate + Stearoyl-CoA (n-C18:0CoA) | cytosol | 6.2.1.3 | WP_001295492.1 or WCG_RS04660 | -
FACOAL181i: C181 Fatty Acid Activation | ATP + CoA + octadecenoate (n-C18:1) -> AMP + Octadecenoyl-CoA (n-C18:1CoA) + Diphosphate | cytosol | 6.2.1.3 | WP_001295492.1 or WCG_RS04660 | -
FACOALAI15: fatty-acid--CoA ligase (ANTEISO15) | ATP + CoA + Fatty acid (Anteiso-C15:0) <-> fa4coa,Anteiso-C15:0 CoA Anteisopentadecanoyl-CoA + AMP + Diphosphate | cytosol | 6.2.1.3 | WCG_RS04660 or WP_001295492.1 | -
FACOALAI17: fatty-acid--CoA ligase (ANTEISO17) | ATP + CoA + Fatty acid (Anteiso-C17:0) <-> fa12coa,Anteiso-C17:0 CoA Anteisoheptadecanoyl-CoA + AMP + Diphosphate | cytosol | 6.2.1.3 | WP_001295492.1 or WCG_RS04660 | -
FACOALI14: fatty-acid--CoA ligase (ISO14) | ATP + CoA + Fatty acid (Iso-C14:0) <-> AMP + fa1coa,Iso-C14:0 CoA Isotetradecanoyl-CoA + Diphosphate | cytosol | 6.2.1.3 | WCG_RS04660 or WP_001295492.1 | -
FACOALI15: fatty-acid--CoA ligase (ISO15) | ATP + CoA + Fatty acid (Iso-C15:0) <-> AMP + fa3coa,Iso-C15:0 CoA Isopentadecanoyl-CoA + Diphosphate | cytosol | 6.2.1.3 | WP_001295492.1 or WCG_RS04660 | -
FACOALI16: fatty-acid--CoA ligase (ISO16) | ATP + CoA + Fatty acid (iso-C16:0) <-> AMP + fa6coa,Iso-C16:0 CoA Isohexadecanoyl-CoA + Diphosphate | cytosol | 6.2.1.3 | WCG_RS04660 or WP_001295492.1 | -
FACOALI17: fatty-acid--CoA ligase (ISO17) | ATP + CoA + Fatty acid (Iso-C17:0) <-> AMP + fa11coa, Iso-C17:0 CoA Isoheptadecanoyl-CoA + Diphosphate | cytosol | 6.2.1.3 | WP_001295492.1 or WCG_RS04660 | -
HACD1: 3-hydroxyacyl-CoA dehydrogenase (acetoacetyl-CoA) | Acetoacetyl-CoA + H+ + NADH <-> (S)-3-hydroxybutanoyl-CoA(4-) + NAD+ | cytosol | 1.1.1.35 | (unknown gene and (WCG_RS16805 or WCG_RS01305)) or (WCG_RS01305 or WCG_RS16805) | -
HACD2: 3-hydroxyacyl-CoA dehydrogenase (3-oxohexanoyl-CoA) | 3-Oxohexanoyl-CoA + H+ + NADH <-> (S)-3-Hydroxyhexanoyl-CoA + NAD+ | cytosol | 1.1.1.35 | ((WCG_RS16805 or WCG_RS01305) and unknown gene) or (WCG_RS16805 or WCG_RS01305) | -
HACD3: 3-hydroxyacyl-CoA dehydrogenase (3-oxooctanoyl-CoA) | 3-Oxooctanoyl-CoA + H+ + NADH <-> (S)-3-Hydroxyoctanoyl-CoA + NAD+ | cytosol | 1.1.1.35 | (unknown gene and (WCG_RS01305 or WCG_RS16805)) or (WCG_RS01305 or WCG_RS16805) | -
ECOAH3: 3-hydroxyacyl-CoA dehydratase (3-hydroxyoctanoyl-CoA) | (S)-3-Hydroxyoctanoyl-CoA <-> H2O + trans-Oct-2-enoyl-CoA | cytosol | 4.2.1.17 | WCG_RS01305 or WCG_RS16805 or WP_001059067.1 | -
HACD4: 3-hydroxyacyl-CoA dehydrogenase (3-oxodecanoyl-CoA) | 3-Oxodecanoyl-CoA + H+ + NADH <-> (S)-3-Hydroxydecanoyl-CoA + NAD+ | cytosol | 1.1.1.35 | (unknown gene and (WCG_RS16805 or WCG_RS01305)) or (WCG_RS16805 or WCG_RS01305) | -
ECOAH4: 3-hydroxyacyl-CoA dehydratase (3-hydroxydecanoyl-CoA) | (S)-3-Hydroxydecanoyl-CoA <-> trans-Dec-2-enoyl-CoA + H2O | cytosol | 4.2.1.17 | WCG_RS16805 or WCG_RS01305 or WP_001059067.1 | -
HACD5: 3-hydroxyacyl-CoA dehydrogenase (3-oxododecanoyl-CoA) | 3-Oxododecanoyl-CoA + H+ + NADH <-> (S)-3-Hydroxydodecanoyl-CoA + NAD+ | cytosol | 1.1.1.35 | ((WCG_RS01305 or WCG_RS16805) and unknown gene) or (WCG_RS16805 or WCG_RS01305) | -
ECOAH5: 3-hydroxyacyl-CoA dehydratase (3-hydroxydodecanoyl-CoA) | (S)-3-Hydroxydodecanoyl-CoA <-> trans-Dodec-2-enoyl-CoA + H2O | cytosol | 4.2.1.17 | WP_001059067.1 or WCG_RS01305 or WCG_RS16805 | -
HACD6: 3-hydroxyacyl-CoA dehydrogenase (3-oxotetradecanoyl-CoA) | 3-Oxotetradecanoyl-CoA + H+ + NADH <-> (S)-3-Hydroxytetradecanoyl-CoA + NAD+ | cytosol | 1.1.1.35 | ((WCG_RS01305 or WCG_RS16805) and unknown gene) or (WCG_RS16805 or WCG_RS01305) | -
ECOAH6: 3-hydroxyacyl-CoA dehydratase (3-hydroxytetradecanoyl-CoA) | (S)-3-Hydroxytetradecanoyl-CoA <-> H2O + trans-Tetradec-2-enoyl-CoA | cytosol | 4.2.1.17 | WCG_RS16805 or WCG_RS01305 or WP_001059067.1 | -
HACD7: 3-hydroxyacyl-CoA dehydrogenase (3-oxohexadecanoyl-CoA) | 3-oxopalmitoyl-CoA(4-) + H+ + NADH <-> (S)-3-Hydroxyhexadecanoyl-CoA + NAD+ | cytosol | 1.1.1.35 | ((WCG_RS01305 or WCG_RS16805) and unknown gene) or (WCG_RS16805 or WCG_RS01305) | -
ECOAH7: 3-hydroxyacyl-CoA dehydratase (3-hydroxyhexadecanoyl-CoA) | (S)-3-Hydroxyhexadecanoyl-CoA <-> H2O + trans-Hexadec-2-enoyl-CoA | cytosol | 4.2.1.17 | WP_001059067.1 or WCG_RS01305 or WCG_RS16805 | -
HADPCOADH3: 3-hydroxyadipyl-CoA dehydrogenase (NADH) | (3S)-3-Hydroxyadipyl-CoA + NAD+ -> H+ + NADH + 3-Oxoadipyl-CoA | cytosol | 1.1.1.35 | ((WCG_RS01305 or WCG_RS16805) and unknown gene) or (WCG_RS16805 or WCG_RS01305) | -
RE0578C: Palmitoyl Coenzyme A Hydrolase | docosanoylcoa + H2O <-> CoA + Behenic acid + H+ | cytosol | - | WCG_RS12065 or WCG_RS02225 | -
RE0579C: Palmitoyl Coenzyme A Hydrolase | H2O + tetracosanoyl-CoA (n-C24:0CoA) <-> CoA + H+ + lignocerate | cytosol | 3.1.2.2 | WCG_RS12065 or WCG_RS02225 | -
RE3237C: RE3237 | H2O + nervonyl coenzyme A <-> CoA + H+ + nervonate | cytosol | - | WCG_RS12065 or WCG_RS02225 | -
RE3238C: RE3238 | 11-cis-eicosenoyl-CoA + H2O <-> Eicosenoic acid + CoA + H+ | cytosol | - | WCG_RS12065 or WCG_RS02225 | -
RE3239C: RE3239 | cis-13-docosenoyl-CoA + H2O <-> CoA + docosenoic acid (C22:1) + H+ | cytosol | - | WCG_RS12065 or WCG_RS02225 | -